Synthesis and degradation of ketone bodies in Bacillus megaterium (strain DSM 319)
Subsystem of Path2Models BMID000000141574, a genome-scale metabolic model of Bacillus megaterium (strain DSM 319). It holds 4 reactions and 16 genes.
The model assigns no subsystems; reactions are grouped by the KEGG pathway of their KEGG reaction, so a group may be only a fragment of its pathway. Arrows are two-way because the pipeline did not curate directions.

reaction | equation | compartment | EC | gene rule | PMID
(R)-3-Hydroxybutanoate:NAD+ oxidoreductase | (R)-3-hydroxybutanoate + NAD(+) ⇌ H(+) + NADH(2-) + acetoacetate | intracellular | 1.1.1.30 | BMD_2166 or BMD_2297 or MetaCyc_GIVX_2166_MONOMER or MetaCyc_GIVX_2297_MONOMER | -
(S)-3-hydroxy-3-methylglutaryl-CoA acetoacetate-lyase (acetyl-CoA-forming) | acetoacetate + acetyl-CoA(4-) ⇌ (3S)-3-hydroxy-3-methylglutaryl-CoA(5-) | intracellular | 4.1.3.4 | BMD_0978 or BMD_4394 or MetaCyc_GIVX_978_MONOMER or MetaCyc_GIVX_4394_MONOMER | -
succinyl-CoA:acetoacetate CoA-transferase | acetoacetate + succinyl-CoA(5-) ⇌ acetoacetyl-CoA(4-) + succinate(2-) | intracellular | 2.8.3.5 | BMD_2331 or BMD_2332 or BMD_4391 or BMD_4392 | -
Acetyl-CoA:acetyl-CoA C-acetyltransferase | CoA + acetoacetyl-CoA(4-) ⇌ 2 acetyl-CoA(4-) | intracellular | 2.3.1.16, 2.3.1.9 | BMD_2333 or BMD_2484 or BMD_4393 or BMD_5171 | -

Genes: BMD_2333, BMD_2484, BMD_4393, BMD_5171, BMD_0978, BMD_4394, MetaCyc_GIVX_978_MONOMER, MetaCyc_GIVX_4394_MONOMER, BMD_2166, BMD_2297, MetaCyc_GIVX_2166_MONOMER, MetaCyc_GIVX_2297_MONOMER, BMD_2331, BMD_2332, BMD_4391, BMD_4392